Thiamine metabolism in an organism or community that the file does not name
Subsystem of SRR9275004.asm1 (Gibbons-Lab/2021_microbiome_course_data), a genome-scale metabolic model of an organism or community that the file does not name. It holds 4 reactions and 2 genes.
The model file names no subsystems; reactions are grouped by the subsystem or pathway that their identifiers have in BiGG, VMH, KEGG or MetaCyc, so a group may be only a fragment of its pathway.

reaction | equation | compartment | EC | gene rule | PMID
4 amino 5 hydroxymethyl 2 methylpyrimidine synthetase | 5-amino-1-(5-phospho-D-ribosyl)imidazole + 2 H+ → 4-Amino-5-hydroxymethyl-2-methylpyrimidine + Glycolaldehyde + Phosphate | cytosol | - | k141_15_145 | -
Thiamin phosphatase | H2O + Thiamin monophosphate → Phosphate + Thiamin | cytosol | 3.1.3.2 | - | -
Thiaminase | H2O + Thiamin → 4-Amino-5-hydroxymethyl-2-methylpyrimidine + 4-Methyl-5-(2-hydroxyethyl)-thiazole + H+ | cytosol | 3.5.99.2 | - | -
Thiazole synthesis from xylulose | L-Cysteine + 1-deoxy-D-xylulose + Oxidized ferredoxin + L-Tyrosine → 4-Hydroxy-benzyl alcohol + 4-Methyl-5-(2-hydroxyethyl)-thiazole + CO2 + Reduced ferredoxin + H2O + 2 H+ + Ammonium + Pyruvate | cytosol | - | k141_28_97 | -

Genes: k141_15_145, k141_28_97